# Cardiolipin Biosynthesis CL(13:0/14:0/20:0/a-21:0) (SMP0303637)

Organism: Mus musculus
Category: Metabolite Pathway / Metabolic

## Description
Cardiolipin (CL) is an important component of the inner mitochondrial membrane where it constitutes about 20% of the total lipid composition. It is essential for the optimal function of numerous enzymes that are involved in mitochondrial energy metabolism (Wikipedia). Cardiolipin biosynthesis occurs mainly in the mitochondria, but there also exists an alternative synthesis route for CDP-diacylglycerol that takes place in the endoplasmic reticulum. This second route may supplement this pathway. All membrane-localized enzymes are coloured dark green in the image. First, dihydroxyacetone phosphate (or glycerone phosphate) from glycolysis is used by the cytosolic enzyme glycerol-3-phosphate dehydrogenase [NAD(+)] to synthesize sn-glycerol 3-phosphate. Second, the mitochondrial outer membrane enzyme glycerol-3-phosphate acyltransferase esterifies an acyl-group to the sn-1 position of sn-glycerol 3-phosphate to form 1-acyl-sn-glycerol 3-phosphate (lysophosphatidic acid or LPA). Third, the enzyme 1-acyl-sn-glycerol-3-phosphate acyltransferase converts LPA into phosphatidic acid (PA or 1,2-diacyl-sn-glycerol 3-phosphate) by esterifying an acyl-group to the sn-2 position of the glycerol backbone. PA is then transferred to the inner mitochondrial membrane to continue cardiolipin synthesis. Fourth, magnesium-dependent phosphatidate cytidylyltransferase catalyzes the conversion of PA into CDP-diacylglycerol. Fifth, CDP-diacylglycerol--glycerol-3-phosphate 3-phosphatidyltransferase synthesizes phosphatidylglycerophosphate (PGP). Sixth, phosphatidylglycerophosphatase and protein-tyrosine phosphatase dephosphorylates PGP to form phosphatidylglycerol (PG). Last, cardiolipin synthase catalyzes the synthesis of cardiolipin by transferring a phosphatidyl group from a second CDP-diacylglycerol to PG. It requires a divalent metal cation cofactor.

## References
PMID 3027100, PMID 3755721, PMID 3015943, PMID 1721057, PMID 16682971, PMID 16141072